iCTH665 (maranasgroup/iCTH669): Reactions with no subsystem (part 1 of 2)
Organism: an organism or community that the file does not name
66 reactions and 124 genes.

- 0.467783 L Alanyl tRNA c + 0.145908 L Arginyl tRNA c + 0.195193 Asn tRNAAsn c + 0.26154 L Aspartyl tRNAAsp c + 0.0594773 L Cysteinyl tRNACys c + 0.311982 L Glutamyl tRNA Glu c + 0.105122 Gln tRNAGln c + 0.60835 Glycyl tRNAGly c + 0.0546745 L Histidyl tRNAHis c + 0.392866 L Isoleucyl tRNAIle c + 0.400734 L Leucyl tRNA c + 0.374779 L Lysine tRNA Lys c + 0.100388 L Methionyl tRNA c + 0.151182 L Phenylalanyl tRNAPhe c + 0.182683 L Prolyl tRNAPro c + 0.358621 L Seryl tRNASer c + 0.26109 L Threonyl tRNAThr c + 0.0250222 L Tryptophanyl tRNATrp c + 0.136086 L Tyrosyl tRNATyr c + 0.375451 L Valyl tRNAVal c → biomass sub-pseudometabolite, protein component + 0.467783 tRNAAla_c + 0.145908 tRNAArg_c + 0.195193 tRNAAsn_c + 0.26154 tRNAAsp_c + 0.0594773 tRNACys_c + 0.311982 tRNA Glu c + 0.105122 tRNAGln_c + 0.60835 tRNAGly_c + 0.0546745 tRNAHis_c + 0.392866 tRNAIle_c + 0.400734 tRNALeu_c + 0.374779 tRNALys_c + 0.100388 tRNAMet_c + 0.151182 tRNAPhe_c + 0.182683 tRNAPro_c + 0.358621 tRNASer_c + 0.26109 tRNAThr_c + 0.0250222 tRNATrp_c + 0.136086 tRNATyr_c + 0.375451 tRNAVal_c in the cytosol. C. therm biomass objective function for cellulose grown cultures, protein content, encoded by GenBank_glycoside_hydrolase_family_9_Clo1313_1396 or GenBank_Carbohydrate_binding_family_6_Clo1313_2856 or GenBank_cellulosome_anchoring_protein_cohesin_region_Clo1313_0627 or GenBank_glycoside_hydrolase_family_9_Clo1313_1809 or GenBank_glycoside_hydrolase_family_9_Clo1313_1788 or GenBank_glycoside_hydrolase_family_11_Clo1313_0521 or GenBank_Dockerin_type_1_Clo1313_2202 or GenBank_glycoside_hydrolase_family_8_Clo1313_1960 or GenBank_glycoside_hydrolase_family_9_Clo1313_2189 or GenBank_Dockerin_type_1_Clo1313_1587 or GenBank_cellulosome_anchoring_protein_cohesin_region_Clo1313_0628 or GenBank_glycoside_hydrolase_family_9_Clo1313_1603 or GenBank_glycoside_hydrolase_family_5_Clo1313_1425 or GenBank_Dockerin_type_1_Clo1313_0851 or GenBank_glycoside_hydrolase_family_48_Clo1313_2747 or GenBank_glycoside_hydrolase_family_9_Clo1313_1477 or GenBank_Dockerin_type_1_Clo1313_0399 or GenBank_cellulosome_anchoring_protein_cohesin_region_Clo1313_1487 or GenBank_cellulosome_anchoring_protein_cohesin_region_Clo1313_0629 or GenBank_glycoside_hydrolase_family_18_Clo1313_1959 or GenBank_glycoside_hydrolase_family_9_Clo1313_0400 or GenBank_glycoside_hydrolase_family_9_Clo1313_1694 or GenBank_glycoside_hydrolase_family_5_Clo1313_1701 or GenBank_glycoside_hydrolase_family_9_Clo1313_1808 or GenBank_glycoside_hydrolase_family_16_Clo1313_2022 or GenBank_glycoside_hydrolase_family_10_Clo1313_2530 or GenBank_glycoside_hydrolase_family_9_Clo1313_1955 or GenBank_glycosyl_hydrolase_53_domain_protein_Clo1313_0849 or GenBank_glycoside_hydrolase_family_10_Clo1313_2635 or GenBank_glycoside_hydrolase_family_5_Clo1313_1816 or GenBank_glycoside_hydrolase_family_5_Clo1313_0413 or GenBank_glycoside_hydrolase_family_9_Clo1313_1659 or GenBank_glycoside_hydrolase_family_9_Clo1313_1604 or GenBank_coagulation_factor_5/8_type_domain_protein_Clo1313_1398 or GenBank_glycoside_hydrolase_family_9_Clo1313_0350 or GenBank_Dockerin_type_1_Clo1313_0135 or GenBank_glycoside_hydrolase_family_10_Clo1313_0177 or GenBank_glycoside_hydrolase_family_9_Clo1313_0349 or GenBank_Glucan_endo__1,3__beta__D__glucosidase_Clo1313_0397 or GenBank_Dockerin_type_1_Clo1313_0420 or GenBank_glycoside_hydrolase_family_18_Clo1313_0436 or GenBank_Dockerin_type_1_Clo1313_0685 or GenBank_Dockerin_type_1_Clo1313_1300 or GenBank_glycoside_hydrolase_family_10_Clo1313_1305 or GenBank_glycoside_hydrolase_family_81_Clo1313_1564 or GenBank_glycoside_hydrolase_family_13_domain_protein_Clo1313_1588 or GenBank_Dockerin_type_1_Clo1313_1786 or GenBank_type_3a_cellulose__binding_domain_protein_Clo1313_1817 or GenBank_glycoside_hydrolase_family_3_domain_protein_Clo1313_1904 or GenBank_type_3a_cellulose__binding_domain_protein_Clo1313_1958 or GenBank_type_3a_cellulose__binding_domain_protein_Clo1313_1962 or GenBank_Spore_coat_protein_CotH_Clo1313_1990 or GenBank_Dockerin_type_1_Clo1313_2122 or GenBank_type_3a_cellulose__binding_domain_protein_Clo1313_2173 or GenBank_Spore_coat_protein_CotH_Clo1313_2188 or GenBank_glycoside_hydrolase_family_5_Clo1313_2233 or GenBank_glycoside_hydrolase_15__related_protein_Clo1313_2460 or GenBank_Dockerin_type_1_Clo1313_2564 or GenBank_Dockerin_type_1_Clo1313_2693 or GenBank_glycoside_hydrolase_family_10_Clo1313_2777 or GenBank_Carbohydrate_binding_family_6_Clo1313_2793 or GenBank_glycoside_hydrolase_family_43_Clo1313_2794 or GenBank_glycoside_hydrolase_family_5_Clo1313_2805 or GenBank_glucosyl_hydrolase_family_protein_Clo1313_2826 or GenBank_Dockerin_type_1_Clo1313_2944.
- biomass sub-pseudometabolite, all other components + biomass sub-pseudometabolite, glycogen component + biomass sub-pseudometabolite, lipid component + biomass sub-pseudometabolite, neucleic acid component + biomass sub-pseudometabolite, protein component → biomass pseudometabolite in the cytosol. C. therm biomass objective function for cellulose grown cultures (EC 2.7.7.7, 5.6.2.2), encoded by GenBank_glycoside_hydrolase_family_9_Clo1313_1396 or GenBank_Carbohydrate_binding_family_6_Clo1313_2856 or GenBank_cellulosome_anchoring_protein_cohesin_region_Clo1313_0627 or GenBank_glycoside_hydrolase_family_9_Clo1313_1809 or GenBank_glycoside_hydrolase_family_9_Clo1313_1788 or GenBank_glycoside_hydrolase_family_11_Clo1313_0521 or GenBank_Dockerin_type_1_Clo1313_2202 or GenBank_glycoside_hydrolase_family_8_Clo1313_1960 or GenBank_glycoside_hydrolase_family_9_Clo1313_2189 or GenBank_Dockerin_type_1_Clo1313_1587 or GenBank_cellulosome_anchoring_protein_cohesin_region_Clo1313_0628 or GenBank_glycoside_hydrolase_family_9_Clo1313_1603 or GenBank_glycoside_hydrolase_family_5_Clo1313_1425 or GenBank_Dockerin_type_1_Clo1313_0851 or GenBank_glycoside_hydrolase_family_48_Clo1313_2747 or GenBank_glycoside_hydrolase_family_9_Clo1313_1477 or GenBank_Dockerin_type_1_Clo1313_0399 or GenBank_cellulosome_anchoring_protein_cohesin_region_Clo1313_1487 or GenBank_cellulosome_anchoring_protein_cohesin_region_Clo1313_0629 or GenBank_glycoside_hydrolase_family_18_Clo1313_1959 or GenBank_glycoside_hydrolase_family_9_Clo1313_0400 or GenBank_glycoside_hydrolase_family_9_Clo1313_1694 or GenBank_glycoside_hydrolase_family_5_Clo1313_1701 or GenBank_glycoside_hydrolase_family_9_Clo1313_1808 or GenBank_glycoside_hydrolase_family_16_Clo1313_2022 or GenBank_glycoside_hydrolase_family_10_Clo1313_2530 or GenBank_glycoside_hydrolase_family_9_Clo1313_1955 or GenBank_glycosyl_hydrolase_53_domain_protein_Clo1313_0849 or GenBank_glycoside_hydrolase_family_10_Clo1313_2635 or GenBank_glycoside_hydrolase_family_5_Clo1313_1816 or GenBank_glycoside_hydrolase_family_5_Clo1313_0413 or GenBank_glycoside_hydrolase_family_9_Clo1313_1659 or GenBank_glycoside_hydrolase_family_9_Clo1313_1604 or GenBank_coagulation_factor_5/8_type_domain_protein_Clo1313_1398 or GenBank_glycoside_hydrolase_family_9_Clo1313_0350 or GenBank_Dockerin_type_1_Clo1313_0135 or GenBank_glycoside_hydrolase_family_10_Clo1313_0177 or GenBank_glycoside_hydrolase_family_9_Clo1313_0349 or GenBank_Glucan_endo__1,3__beta__D__glucosidase_Clo1313_0397 or GenBank_Dockerin_type_1_Clo1313_0420 or GenBank_glycoside_hydrolase_family_18_Clo1313_0436 or GenBank_Dockerin_type_1_Clo1313_0685 or GenBank_Dockerin_type_1_Clo1313_1300 or GenBank_glycoside_hydrolase_family_10_Clo1313_1305 or GenBank_glycoside_hydrolase_family_81_Clo1313_1564 or GenBank_glycoside_hydrolase_family_13_domain_protein_Clo1313_1588 or GenBank_Dockerin_type_1_Clo1313_1786 or GenBank_type_3a_cellulose__binding_domain_protein_Clo1313_1817 or GenBank_glycoside_hydrolase_family_3_domain_protein_Clo1313_1904 or GenBank_type_3a_cellulose__binding_domain_protein_Clo1313_1958 or GenBank_type_3a_cellulose__binding_domain_protein_Clo1313_1962 or GenBank_Spore_coat_protein_CotH_Clo1313_1990 or GenBank_Dockerin_type_1_Clo1313_2122 or GenBank_type_3a_cellulose__binding_domain_protein_Clo1313_2173 or GenBank_Spore_coat_protein_CotH_Clo1313_2188 or GenBank_glycoside_hydrolase_family_5_Clo1313_2233 or GenBank_glycoside_hydrolase_15__related_protein_Clo1313_2460 or GenBank_Dockerin_type_1_Clo1313_2564 or GenBank_Dockerin_type_1_Clo1313_2693 or GenBank_glycoside_hydrolase_family_10_Clo1313_2777 or GenBank_Carbohydrate_binding_family_6_Clo1313_2793 or GenBank_glycoside_hydrolase_family_43_Clo1313_2794 or GenBank_glycoside_hydrolase_family_5_Clo1313_2805 or GenBank_glucosyl_hydrolase_family_protein_Clo1313_2826 or GenBank_Dockerin_type_1_Clo1313_2944.
- CTP_c + cpd28576_c → PPi_c + trnacyt in the cytosol. CTP:tRNA cytidylyltransferase (EC 2.7.7.72), encoded by GenBank_polynucleotide_adenylyltransferase/metal_dependent_phosphohydrolase_Clo1313_0859 or GenBank_CBS_domain_containing_protein_Clo1313_1539.
- 0.745271 K plus c + 0.107341 Mg_c + 0.0036403 Iron (Fe3+) + 0.00338162 Ca2 plus c + 0.0151798 Phosphate_c + 0.000968343 PPi_c + 0.0173092 NAD_c + 0.00499027 AMP_c + 0.0031965 ATP_c + 0.00274462 ADP_c + 0.00109578 CMP_c + 0.00100075 NADP_c + 0.000578699 CTP_c + 0.000564103 GMP_c + 0.000462947 GTP_c + 0.000277048 CDP_c + 0.000224862 NADPH_c + 0.000209928 GTP_c + 0.00364719 glycerol teichoic acid unlinked unsubstituted + 0.00236238 Alanyl-glycerol teichoic acid + 0.00183095 glycerol teichoic acid unlinked glucose substituted + 0.00314474 minor teichoic acid (tcam, acetylgalactosamine glucose phosphate) → biomass sub-pseudometabolite, all other components in the cytosol. C. therm biomass objective function for cellulose grown cultures, other components, encoded by GenBank_glycoside_hydrolase_family_9_Clo1313_1396 or GenBank_Carbohydrate_binding_family_6_Clo1313_2856 or GenBank_cellulosome_anchoring_protein_cohesin_region_Clo1313_0627 or GenBank_glycoside_hydrolase_family_9_Clo1313_1809 or GenBank_glycoside_hydrolase_family_9_Clo1313_1788 or GenBank_glycoside_hydrolase_family_11_Clo1313_0521 or GenBank_Dockerin_type_1_Clo1313_2202 or GenBank_glycoside_hydrolase_family_8_Clo1313_1960 or GenBank_glycoside_hydrolase_family_9_Clo1313_2189 or GenBank_Dockerin_type_1_Clo1313_1587 or GenBank_cellulosome_anchoring_protein_cohesin_region_Clo1313_0628 or GenBank_glycoside_hydrolase_family_9_Clo1313_1603 or GenBank_glycoside_hydrolase_family_5_Clo1313_1425 or GenBank_Dockerin_type_1_Clo1313_0851 or GenBank_glycoside_hydrolase_family_48_Clo1313_2747 or GenBank_glycoside_hydrolase_family_9_Clo1313_1477 or GenBank_Dockerin_type_1_Clo1313_0399 or GenBank_cellulosome_anchoring_protein_cohesin_region_Clo1313_1487 or GenBank_cellulosome_anchoring_protein_cohesin_region_Clo1313_0629 or GenBank_glycoside_hydrolase_family_18_Clo1313_1959 or GenBank_glycoside_hydrolase_family_9_Clo1313_0400 or GenBank_glycoside_hydrolase_family_9_Clo1313_1694 or GenBank_glycoside_hydrolase_family_5_Clo1313_1701 or GenBank_glycoside_hydrolase_family_9_Clo1313_1808 or GenBank_glycoside_hydrolase_family_16_Clo1313_2022 or GenBank_glycoside_hydrolase_family_10_Clo1313_2530 or GenBank_glycoside_hydrolase_family_9_Clo1313_1955 or GenBank_glycosyl_hydrolase_53_domain_protein_Clo1313_0849 or GenBank_glycoside_hydrolase_family_10_Clo1313_2635 or GenBank_glycoside_hydrolase_family_5_Clo1313_1816 or GenBank_glycoside_hydrolase_family_5_Clo1313_0413 or GenBank_glycoside_hydrolase_family_9_Clo1313_1659 or GenBank_glycoside_hydrolase_family_9_Clo1313_1604 or GenBank_coagulation_factor_5/8_type_domain_protein_Clo1313_1398 or GenBank_glycoside_hydrolase_family_9_Clo1313_0350 or GenBank_Dockerin_type_1_Clo1313_0135 or GenBank_glycoside_hydrolase_family_10_Clo1313_0177 or GenBank_glycoside_hydrolase_family_9_Clo1313_0349 or GenBank_Glucan_endo__1,3__beta__D__glucosidase_Clo1313_0397 or GenBank_Dockerin_type_1_Clo1313_0420 or GenBank_glycoside_hydrolase_family_18_Clo1313_0436 or GenBank_Dockerin_type_1_Clo1313_0685 or GenBank_Dockerin_type_1_Clo1313_1300 or GenBank_glycoside_hydrolase_family_10_Clo1313_1305 or GenBank_glycoside_hydrolase_family_81_Clo1313_1564 or GenBank_glycoside_hydrolase_family_13_domain_protein_Clo1313_1588 or GenBank_Dockerin_type_1_Clo1313_1786 or GenBank_type_3a_cellulose__binding_domain_protein_Clo1313_1817 or GenBank_glycoside_hydrolase_family_3_domain_protein_Clo1313_1904 or GenBank_type_3a_cellulose__binding_domain_protein_Clo1313_1958 or GenBank_type_3a_cellulose__binding_domain_protein_Clo1313_1962 or GenBank_Spore_coat_protein_CotH_Clo1313_1990 or GenBank_Dockerin_type_1_Clo1313_2122 or GenBank_type_3a_cellulose__binding_domain_protein_Clo1313_2173 or GenBank_Spore_coat_protein_CotH_Clo1313_2188 or GenBank_glycoside_hydrolase_family_5_Clo1313_2233 or GenBank_glycoside_hydrolase_15__related_protein_Clo1313_2460 or GenBank_Dockerin_type_1_Clo1313_2564 or GenBank_Dockerin_type_1_Clo1313_2693 or GenBank_glycoside_hydrolase_family_10_Clo1313_2777 or GenBank_Carbohydrate_binding_family_6_Clo1313_2793 or GenBank_glycoside_hydrolase_family_43_Clo1313_2794 or GenBank_glycoside_hydrolase_family_5_Clo1313_2805 or GenBank_glucosyl_hydrolase_family_protein_Clo1313_2826 or GenBank_Dockerin_type_1_Clo1313_2944.
- D fructose 6 phosphate c + PPi_c → D fructose 1 6 bisphosphate c + H plus c + Phosphate_c in the cytosol. PPi:D-fructose-6-phosphate 6-phosphotransferase (EC 2.7.1.56, 2.7.1.90, 2.7.1.11), encoded by GenBank_phosphofructokinase_Clo1313_1876 or GenBank_6__phosphofructokinase_Clo1313_0997.
- Acetyl CoA c + H plus c + NADPH_c → Acetaldehyde_c + CoA_c + NADP_c in the cytosol. Acetaldehyde dehydrogenase (acetylating), NADPH-using, encoded by GenBank_iron__containing_alcohol_dehydrogenase_Clo1313_1798.
- Hydracrylic acid c + ATP_c + CoA_c → 3 Hydroxypropanoyl CoA c + ADP_c + Phosphate_c in the cytosol. 3-hydroxypropionyl-CoA synthetase (ADP-forming) (EC 3.1.2.4, 6.2.1.-), encoded by GenBank_AMP__dependent_synthetase_and_ligase_Clo1313_2099 or GenBank_AMP__dependent_synthetase_and_ligase_Clo1313_1994 or GenBank_AMP__dependent_synthetase_and_ligase_Clo1313_0677 or GenBank_amino_acid_adenylation_domain_protein_Clo1313_2577.
- Cellohexaose_c + Phosphate_c → Cellopentaose_c + Glucose 1 phosphate c in the cytosol. cellodextrin phosphorylase, cellohexaose cleaving (EC 2.4.1.49), encoded by GenBank_alpha__glucan_phosphorylase_Clo1313_1867.
- Cellopentaose_c + Phosphate_c → Cellotetraose_c + Glucose 1 phosphate c in the cytosol. cellodextrin phosphorylase, cellopentaose cleaving (EC 2.4.1.49), encoded by GenBank_alpha__glucan_phosphorylase_Clo1313_1867.
- Cellotetraose_c + Phosphate_c → Cellotriose_c + Glucose 1 phosphate c in the cytosol. cellodextrin phosphorylase, cellotetraose cleaving (EC 2.4.1.49), encoded by GenBank_alpha__glucan_phosphorylase_Clo1313_1867.
- Cellotriose_c + Phosphate_c → CELB_c + Glucose 1 phosphate c in the cytosol. cellodextrin phosphorylase, cellotriose cleaving (EC 2.4.1.49), encoded by GenBank_alpha__glucan_phosphorylase_Clo1313_1867.
- acyl carrier protein (ACP) + Isovaleryl CoA c ⇌ isovaleryl ACP c + CoA_c in the cytosol. Acyl-[acyl-carrier-protein] synthetase (3-Methylbutanoyl-CoA), no gene assigned.
- 3mb2cACP + H plus c + NADH_c ⇌ isovaleryl ACP c + NAD_c in the cytosol. 3-Methylcrotonyl-[acp] reductase (EC 2.3.1.41), no gene assigned.
- isovaleryl ACP c + 11 H plus c + 4 Malonyl acyl carrierprotein c + 8 NADPH_c ⇌ 5 acyl carrier protein (ACP) + branchc13fa_c + 4 CO2_c + 3 H2O_c + 8 NADP_c in the cytosol. Branched chain C13 fatty acid synthesis (EC 2.3.1.41), no gene assigned.
- Dimethylacryloyl CoA c + acyl carrier protein (ACP) ⇌ 3mb2cACP + CoA_c in the cytosol. 3-Methylcrotonyl-CoA: ACP transacylase, no gene assigned.
- isovaleryl ACP c + 17 H plus c + 6 Malonyl acyl carrierprotein c + 12 NADPH_c ⇌ 7 acyl carrier protein (ACP) + branchc17fa_c + 6 CO2_c + 5 H2O_c + 12 NADP_c in the cytosol. Branched chain C17 fatty acid synthesis (EC 2.3.1.41), no gene assigned.
- 0.022 branchc13fa_c + 0.133 branchc17fa_c + 0.051 Decanoyl ACP c + Glycerol 3 phosphate c + 0.553 hexadecanoyl acp c + 0.062 Stearoyl acyl carrier protein c + 0.054 Myristoyl ACP c + 0.125 2E Hexadecenoyl acp c ⇌ 0.001 cpd11424_c + 0.845 acyl carrier protein (ACP) in the cytosol. Monoacyl Glyceride synthesis (EC 2.3.1.15), no gene assigned.
- 0.001 cpd11424_c + 0.022 branchc13fa_c + 0.133 branchc17fa_c + 0.051 Decanoyl ACP c + 0.553 hexadecanoyl acp c + 0.062 Stearoyl acyl carrier protein c + 0.054 Myristoyl ACP c + 0.125 2E Hexadecenoyl acp c ⇌ 0.845 acyl carrier protein (ACP) + 0.001 cpd11422_c in the cytosol. Diacyl Glyceride synthesis (EC 2.3.1.15), no gene assigned.
- H2O_c + 0.001 cpd11422_c → 0.001 1 2 Diacyl sn glycerol c + H plus c + Phosphate_c in the cytosol. DAGP Phosphatase (EC 3.1.3.4), no gene assigned.
- 0.001 1 2 Diacyl sn glycerol c + 2 UDP glucose c ⇌ 0.001 diglucosyl-1,2 diacylglycerol + 4 H plus c + 2 UDP_c in the cytosol. Glucosyl DAG synthesis, no gene assigned.
- 1.7425e-06 d-alanine substituted lipoteichoic acid + 6.60292e-07 glucose substituted lipoteichoic acid + 5.91188e-07 n-acetyl-d-glucosamine substituted lipoteichoic acid + 1.41267e-06 unsubstituted lipoteichoic acid + 8.4209e-06 monoglucosyldiglycerol + 1.09094e-05 diglucosyl-1,2 diacylglycerol + 6.5655e-06 triglucosyl-1,2 diacylglycerol + 1.06799e-06 Cardiolipin_c + 1.73704e-05 Phosphatidylglycerol_c + 2.11459e-06 3-O-L-Lysyl-1-O-phosphatidylglycerol + 5.52286e-05 phosphatidylethanolamine → biomass sub-pseudometabolite, lipid component in the cytosol. C. therm biomass objective function for cellulose grown cultures, lipid content, encoded by GenBank_glycoside_hydrolase_family_9_Clo1313_1396 or GenBank_Carbohydrate_binding_family_6_Clo1313_2856 or GenBank_cellulosome_anchoring_protein_cohesin_region_Clo1313_0627 or GenBank_glycoside_hydrolase_family_9_Clo1313_1809 or GenBank_glycoside_hydrolase_family_9_Clo1313_1788 or GenBank_glycoside_hydrolase_family_11_Clo1313_0521 or GenBank_Dockerin_type_1_Clo1313_2202 or GenBank_glycoside_hydrolase_family_8_Clo1313_1960 or GenBank_glycoside_hydrolase_family_9_Clo1313_2189 or GenBank_Dockerin_type_1_Clo1313_1587 or GenBank_cellulosome_anchoring_protein_cohesin_region_Clo1313_0628 or GenBank_glycoside_hydrolase_family_9_Clo1313_1603 or GenBank_glycoside_hydrolase_family_5_Clo1313_1425 or GenBank_Dockerin_type_1_Clo1313_0851 or GenBank_glycoside_hydrolase_family_48_Clo1313_2747 or GenBank_glycoside_hydrolase_family_9_Clo1313_1477 or GenBank_Dockerin_type_1_Clo1313_0399 or GenBank_cellulosome_anchoring_protein_cohesin_region_Clo1313_1487 or GenBank_cellulosome_anchoring_protein_cohesin_region_Clo1313_0629 or GenBank_glycoside_hydrolase_family_18_Clo1313_1959 or GenBank_glycoside_hydrolase_family_9_Clo1313_0400 or GenBank_glycoside_hydrolase_family_9_Clo1313_1694 or GenBank_glycoside_hydrolase_family_5_Clo1313_1701 or GenBank_glycoside_hydrolase_family_9_Clo1313_1808 or GenBank_glycoside_hydrolase_family_16_Clo1313_2022 or GenBank_glycoside_hydrolase_family_10_Clo1313_2530 or GenBank_glycoside_hydrolase_family_9_Clo1313_1955 or GenBank_glycosyl_hydrolase_53_domain_protein_Clo1313_0849 or GenBank_glycoside_hydrolase_family_10_Clo1313_2635 or GenBank_glycoside_hydrolase_family_5_Clo1313_1816 or GenBank_glycoside_hydrolase_family_5_Clo1313_0413 or GenBank_glycoside_hydrolase_family_9_Clo1313_1659 or GenBank_glycoside_hydrolase_family_9_Clo1313_1604 or GenBank_coagulation_factor_5/8_type_domain_protein_Clo1313_1398 or GenBank_glycoside_hydrolase_family_9_Clo1313_0350 or GenBank_Dockerin_type_1_Clo1313_0135 or GenBank_glycoside_hydrolase_family_10_Clo1313_0177 or GenBank_glycoside_hydrolase_family_9_Clo1313_0349 or GenBank_Glucan_endo__1,3__beta__D__glucosidase_Clo1313_0397 or GenBank_Dockerin_type_1_Clo1313_0420 or GenBank_glycoside_hydrolase_family_18_Clo1313_0436 or GenBank_Dockerin_type_1_Clo1313_0685 or GenBank_Dockerin_type_1_Clo1313_1300 or GenBank_glycoside_hydrolase_family_10_Clo1313_1305 or GenBank_glycoside_hydrolase_family_81_Clo1313_1564 or GenBank_glycoside_hydrolase_family_13_domain_protein_Clo1313_1588 or GenBank_Dockerin_type_1_Clo1313_1786 or GenBank_type_3a_cellulose__binding_domain_protein_Clo1313_1817 or GenBank_glycoside_hydrolase_family_3_domain_protein_Clo1313_1904 or GenBank_type_3a_cellulose__binding_domain_protein_Clo1313_1958 or GenBank_type_3a_cellulose__binding_domain_protein_Clo1313_1962 or GenBank_Spore_coat_protein_CotH_Clo1313_1990 or GenBank_Dockerin_type_1_Clo1313_2122 or GenBank_type_3a_cellulose__binding_domain_protein_Clo1313_2173 or GenBank_Spore_coat_protein_CotH_Clo1313_2188 or GenBank_glycoside_hydrolase_family_5_Clo1313_2233 or GenBank_glycoside_hydrolase_15__related_protein_Clo1313_2460 or GenBank_Dockerin_type_1_Clo1313_2564 or GenBank_Dockerin_type_1_Clo1313_2693 or GenBank_glycoside_hydrolase_family_10_Clo1313_2777 or GenBank_Carbohydrate_binding_family_6_Clo1313_2793 or GenBank_glycoside_hydrolase_family_43_Clo1313_2794 or GenBank_glycoside_hydrolase_family_5_Clo1313_2805 or GenBank_glucosyl_hydrolase_family_protein_Clo1313_2826 or GenBank_Dockerin_type_1_Clo1313_2944.